Cholesterol metabolism in Lachnoclostridium nov ERR1022405
Subsystem of AGORA2 Lachnoclostridium nov ERR1022405, a genome-scale metabolic model of Lachnoclostridium nov ERR1022405, version 2.01. It holds 4 reactions and 3 genes.
Reactions are grouped by the subsystem they have in other AGORA2 strains.

- Dimethylallyl diphosphate + Isopentenyl diphosphate => Geranyl diphosphate + Diphosphate in the cytoplasm. Dimethylallyltranstransferase (EC 2.5.1.1), encoded by unknown genes and ERR1022405.contigs.RAST.CDS.824.
- Geranyl diphosphate + Isopentenyl diphosphate => Farnesyl diphosphate + Diphosphate in the cytoplasm. Geranyltranstransferase (EC 2.5.1.10), encoded by unknown genes and ERR1022405.contigs.RAST.CDS.824.
- Farnesyl diphosphate + Isopentenyl diphosphate => 2-trans,6-trans,10-trans-geranylgeranyl diphosphate(3-) + Diphosphate in the cytoplasm. Farnesyltranstransferase (EC 2.5.1.29), encoded by ERR1022405.contigs.RAST.CDS.1361.
- Farnesyl diphosphate + Isopentenyl diphosphate => Diphosphate + trans,trans,cis-Geranylgeranyl diphosphate in the cytoplasm. Farnesyltranstransferase (Trans, Trans, Cis-Geranylgeranyl Diphosphate-Generating) (EC 2.5.1.-), encoded by ERR1022405.contigs.RAST.CDS.2125.